# Phenylalanine, tyrosine and tryptophan biosynthesis - Streptococcus suis SC070731 (serotype 2)
KEGG pathway ssus00400
Organism: Streptococcus suis SC070731 (serotype 2) (Prokaryotes > Bacteria > Bacilli > Streptococcus)
Derived from the reference map by orthology, which does not show that the pathway is active here.
Class: Metabolism > Amino acid metabolism

[Shikimate pathway, phosphoenolpyruvate + erythrose-4P => chorismate (module M00022, partly present)]
1) Phosphoenolpyruvate + D-Erythrose 4-phosphate => 2-Dehydro-3-deoxy-D-arabino-heptonate 7-phosphate. Phosphoenolpyruvate + D-Erythrose 4-phosphate + H2O <=> 2-Dehydro-3-deoxy-D-arabino-heptonate 7-phosphate + Orthophosphate (R01826, EC 2.5.1.54). Catalysed by 3-deoxy-7-phosphoheptulonate synthase: NJAUSS_1153, NJAUSS_1154.
2) 2-Dehydro-3-deoxy-D-arabino-heptonate 7-phosphate => 3-Dehydroquinate. 2-Dehydro-3-deoxy-D-arabino-heptonate 7-phosphate <=> 3-Dehydroquinate + Orthophosphate (R03083, EC 4.2.3.4). Catalysed by 3-dehydroquinate synthase: NJAUSS_1156.
3) 3-Dehydroquinate <=> 3-Dehydroshikimate. 3-Dehydroquinate <=> 3-Dehydroshikimate + H2O (R03084, EC 4.2.1.10). Catalysed by 3-dehydroquinate dehydratase I: NJAUSS_1166.
4) 3-Dehydroshikimate <=> Shikimate. Reaction R02413. No gene is listed for this step.
5) Shikimate => Shikimate 3-phosphate. ATP + Shikimate <=> ADP + Shikimate 3-phosphate (R02412, EC 2.7.1.71). Catalysed by shikimate kinase: NJAUSS_0558.
6) Shikimate 3-phosphate <=> 5-O-(1-Carboxyvinyl)-3-phosphoshikimate. Phosphoenolpyruvate + Shikimate 3-phosphate <=> Orthophosphate + 5-O-(1-Carboxyvinyl)-3-phosphoshikimate (R03460, EC 2.5.1.19). Catalysed by 3-phosphoshikimate 1-carboxyvinyltransferase: NJAUSS_0557.
7) 5-O-(1-Carboxyvinyl)-3-phosphoshikimate => Chorismate. 5-O-(1-Carboxyvinyl)-3-phosphoshikimate <=> Chorismate + Orthophosphate (R01714, EC 4.2.3.5). Catalysed by chorismate synthase: NJAUSS_1165.

[Phenylalanine biosynthesis, chorismate => phenylpyruvate => phenylalanine (module M00024, partly present)]
1) Chorismate <=> Prephenate (R01715, EC 5.4.99.5). Catalysed by chorismate mutase: NJAUSS_1419.
2) Prephenate => Phenylpyruvate. Prephenate <=> Phenylpyruvate + H2O + CO2 (R01373, EC 4.2.1.51). Catalysed by prephenate dehydratase: NJAUSS_0559.
3) Phenylpyruvate <=> L-Phenylalanine. L-Phenylalanine + 2-Oxoglutarate <=> Phenylpyruvate + L-Glutamate (R00694, EC 2.6.1.9). Catalysed by histidinol-phosphate aminotransferase: NJAUSS_0861.

[Tyrosine biosynthesis, chorismate => HPP => tyrosine (module M00025, partly present)]
1) Chorismate <=> Prephenate. Reaction R01715 (NJAUSS_1419), as in step 1 of module M00024.
2) Prephenate <=> 3-(4-Hydroxyphenyl)pyruvate. Prephenate + NAD+ <=> 3-(4-Hydroxyphenyl)pyruvate + CO2 + NADH + H+ (R01728, EC 1.3.1.12). Catalysed by prephenate dehydrogenase: NJAUSS_1164.
3) 3-(4-Hydroxyphenyl)pyruvate <=> L-Tyrosine. L-Tyrosine + 2-Oxoglutarate <=> 3-(4-Hydroxyphenyl)pyruvate + L-Glutamate (R00734, EC 2.6.1.9). Catalysed by histidinol-phosphate aminotransferase: NJAUSS_0861.

[Further reactions]
* L-Arogenate => L-Phenylalanine. L-Arogenate <=> L-Phenylalanine + H2O + CO2 (R00691, EC 4.2.1.51). Catalysed by prephenate dehydratase: NJAUSS_0559.
